Cardiolipin Biosynthesis CL(i-12:0/i-22:0/i-17:0/i-24:0) (SMP0054508, PW055416)

Organism: Homo sapiens
Category: Disease

Summary
Cardiolipin (CL) is an important component of the inner mitochondrial membrane where it constitutes about 20% of the total lipid composition. It is essential for the optimal function of numerous enzymes that are involved in mitochondrial energy metabolism. (Wikipedia) Cardiolipin biosynthesis occurs mainly in the mitochondria, but there also exists an alternative synthesis route for CDP-diacylglycerol that takes place in the endoplasmic reticulum. This second route may supplement this pathway. All membrane-localized enzymes are coloured dark green in the image. First, dihydroxyacetone phosphate (or glycerone phosphate) from glycolysis is used by the cytosolic enzyme glycerol-3-phosphate dehydrogenase [NAD(+)] to synthesize sn-glycerol 3-phosphate. Second, the mitochondrial outer membrane enzyme glycerol-3-phosphate acyltransferase esterifies an acyl-group to the sn-1 position of sn-glycerol 3-phosphate to form 1-acyl-sn-glycerol 3-phosphate (lysophosphatidic acid or LPA). Third, the enzyme 1-acyl-sn-glycerol-3-phosphate acyltransferase converts LPA into phosphatidic acid (PA or 1,2-diacyl-sn-glycerol 3-phosphate) by esterifying an acyl-group to the sn-2 position of the glycerol backbone. PA is then transferred to the inner mitochondrial membrane to continue cardiolipin synthesis. Fourth, magnesium-dependent phosphatidate cytidylyltransferase catalyzes the conversion of PA into CDP-diacylglycerol. Fifth, CDP-diacylglycerol--glycerol-3-phosphate 3-phosphatidyltransferase synthesizes phosphatidylglycerophosphate (PGP). Sixth, phosphatidylglycerophosphatase and protein-tyrosine phosphatase dephosphorylates PGP to form phosphatidylglycerol (PG). Last, cardiolipin synthase catalyzes the synthesis of cardiolipin by transferring a phosphatidyl group from a second CDP-diacylglycerol to PG. It requires a divalent metal cation cofactor. Newly synthesized cardiolipins undergo remodeling, a process carried out by the enzyme tafazzin. A mutated tafazzin gene disrupts this post-synthetic remodeling and causes Barth syndrome (BTHS), an X-linked human disease (PMID: 16973164). BTHS patients seem to lack acyl specificity and consequently, many potential cardiolipin species can exist (PMID: 16226238).

Reactions and transport
1. NADH + Dihydroxyacetone phosphate + Hydrogen Ion => NAD + Glycerol 3-phosphate; enzyme: Glycerol-3-phosphate dehydrogenase [NAD(+)], cytoplasmic (GPD1)
2. Isododecanoyl-CoA + Glycerol 3-phosphate => Coenzyme A + LPA(i-12:0/0:0); enzyme: Glycerol-3-phosphate acyltransferase 1, mitochondrial (GPAM)
3. LPA(i-12:0/0:0) + Isodocosanoyl-CoA => Coenzyme A + PA(i-12:0/i-22:0); enzyme: 1-acyl-sn-glycerol-3-phosphate acyltransferase epsilon (AGPAT5)
4. PA(i-12:0/i-22:0) + Cytidine triphosphate => CDP-DG(i-12:0/i-22:0) + Pyrophosphate; enzyme: Phosphatidate cytidylyltransferase 2 (CDS2); EC 2.7.7.41
5. CDP-DG(i-12:0/i-22:0) + Glycerol 3-phosphate => Cytidine monophosphate + PGP(i-12:0/i-22:0); enzyme: CDP-diacylglycerol--glycerol-3-phosphate 3-phosphatidyltransferase, mitochondrial (PGS1); EC 2.7.8.5
6. Water + PGP(i-12:0/i-22:0) => PG(i-12:0/i-22:0) + Phosphate; enzyme: Phosphatidylglycerophosphatase and protein-tyrosine phosphatase 1 (PTPMT1)
7. PG(i-12:0/i-22:0) + CDP-DG(i-17:0/i-24:0) => Cytidine monophosphate + CL(i-12:0/i-22:0/i-17:0/i-24:0); enzyme: Cardiolipin synthase (CRLS1)

Linked pathways
Glycolysis via Dihydroxyacetone phosphate

Proteins
Phosphatidate cytidylyltransferase 2 (CDS2, O95674); Cardiolipin synthase (CRLS1, Q9UJA2); CDP-diacylglycerol--glycerol-3-phosphate 3-phosphatidyltransferase, mitochondrial (PGS1, Q32NB8); Glycerol-3-phosphate acyltransferase 1, mitochondrial (GPAM, Q9HCL2); Glycerol-3-phosphate dehydrogenase [NAD(+)], cytoplasmic (GPD1, P21695); Phosphatidylglycerophosphatase and protein-tyrosine phosphatase 1 (PTPMT1, Q8WUK0); 1-acyl-sn-glycerol-3-phosphate acyltransferase epsilon (AGPAT5, Q9NUQ2)

Metabolites
CDP-DG(i-12:0/i-22:0); CDP-DG(i-17:0/i-24:0); CL(i-12:0/i-22:0/i-17:0/i-24:0); Coenzyme A; Cytidine monophosphate; Cytidine triphosphate; Dihydroxyacetone phosphate; Glycerol 3-phosphate; Hydrogen Ion; Isodocosanoyl-CoA; Isododecanoyl-CoA; LPA(i-12:0/0:0); NAD; NADH; PA(i-12:0/i-22:0); PG(i-12:0/i-22:0); PGP(i-12:0/i-22:0); Phosphate; Pyrophosphate; Water

References
PMID 16678169, PMID 21173190, PMID 22409430, PMID 18238778, PMID 16460752, PMID 24549054, PMID 7772607, PMID 14702039, PMID 17974005